AGORA2 Enterococcus durans FB129 CNAB 4: Fructose and mannose metabolism
Organism: Enterococcus durans FB129 CNAB 4
11 reactions and 11 genes.

- D-Fructose 1-phosphate <=> Dihydroxyacetone phosphate + D-Glyceraldehyde in the cytosol. D-Fructose 1-Phosphate D-Glyceraldehyde-3-Phosphate-Lyase (EC 4.1.2.13), encoded by HMPREF9307_RS06210 or HMPREF9307_RS13135.
- L-Rhamnulose 1-phosphate <=> Dihydroxyacetone phosphate + (S)-lactaldehyde in the cytosol. Rhamnulose-1-phosphate aldolase (EC 4.1.2.19), encoded by HMPREF9307_RS12685.
- ATP + D-Mannose => ADP + H+ + D-Mannose 6-phosphate in the cytosol. Hexokinase (D-Mannose:ATP) (EC 2.7.1.1, 2.7.1.7), no gene assigned.
- D-Mannose 6-phosphate <=> D-Fructose 6-phosphate in the cytosol. Mannose-6-Phosphate Isomerase (EC 5.3.1.8), encoded by HMPREF9307_RS06990.
- D-Fructose 6-phosphate + phosphate => Acetyl phosphate + D-Erythrose 4-phosphate + H2O in the cytosol. D-Fructose-6-phosphate D-erythrose-4-phosphate-lyase (EC 4.1.2.22), encoded by HMPREF9307_RS09315.
- D-Mannitol 1-phosphate + NAD+ <=> D-Fructose 6-phosphate + H+ + NADH in the cytosol. mannitol-1-phosphate 5-dehydrogenase (EC 1.1.1.17), encoded by HMPREF9307_RS06950 or HMPREF9307_RS05015.
- NAD+ + D-Sorbitol 6-phosphate <=> D-Fructose 6-phosphate + H+ + NADH in the cytosol. sorbitol-6-phosphate dehydrogenase (EC 1.1.1.140), encoded by HMPREF9307_RS08380.
- D-Mannose 1-phosphate <=> D-Mannose 6-phosphate in the cytosol. Phosphomannomutase (EC 5.4.2.8), encoded by HMPREF9307_RS13825.
- ATP + D-Fructose => ADP + D-Fructose 6-phosphate + H+ in the cytosol. Hexokinase (D-Fructose:ATP) (EC 2.7.1.1, 2.7.1.4), no gene assigned.
- L-Rhamnose <=> L-Rhamnulose in the cytosol. L-rhamnose isomerase (EC 5.3.1.14), encoded by HMPREF9307_RS12680.
- ATP + L-Rhamnulose => ADP + H+ + L-Rhamnulose 1-phosphate in the cytosol. rhamnulokinase (EC 2.7.1.5), encoded by HMPREF9307_RS12675.

Genes: HMPREF9307_RS09315, HMPREF9307_RS06210, HMPREF9307_RS13135, HMPREF9307_RS06950, HMPREF9307_RS05015, HMPREF9307_RS06990, HMPREF9307_RS13825, HMPREF9307_RS12680, HMPREF9307_RS12675, HMPREF9307_RS12685, HMPREF9307_RS08380